One subsystem of SRR9274690.asm1 (Gibbons-Lab/2021_microbiome_course_data), a genome-scale metabolic model of an organism or community that the file does not name: 20 reactions.
The model file names no subsystems; reactions are grouped by the subsystem or pathway that their identifiers have in BiGG, VMH, KEGG or MetaCyc, so a group may be only a fragment of its pathway.

1. 2 5 diketo D gluconate transport via diffusion  extracellular to periplasm
   2,5-diketo-D-gluconate [extracellular space] <-> 2,5-diketo-D-gluconate [periplasm]

2. Ketogluconate transport via diffusion  extracellular to periplasm
   2-Dehydro-D-gluconate [extracellular space] <-> 2-Dehydro-D-gluconate [periplasm]
   MetaNetX MNXR94791

3. 3OXOADPt LPAREN ex RPAREN
   3-Oxoadipate [extracellular space] <-> 3-Oxoadipate [periplasm]
   MetaNetX MNXR94968

4. 4-Hydroxybenzoate transport (extracellular)
   4-Hydroxybenzoate [extracellular space] <-> 4-Hydroxybenzoate [periplasm]
   MetaNetX MNXR95013

5. Beta Alaninamide transport via diffusion  extracellular to periplasm
   Beta Alaninamide [extracellular space] <-> Beta Alaninamide [periplasm]

6. Benzyl alcohol transport via diffusion (extraorganism to periplasm)
   Benzyl alcohol [periplasm] <-> Benzyl alcohol [extracellular space]
   MetaNetX MNXR96361

7. Co transport via diffusion (extracellular to periplasm)
   Carbon monoxide [extracellular space] <-> Carbon monoxide [periplasm]
   Genes: none (spontaneous)
   MetaNetX MNXR96863

8. Creatine transport via diffusion  extracellular to periplasm
   Creatine cytosol [extracellular space] <-> Creatine cytosol [periplasm]

9. Creatinine transport via diffusion  extracellular to periplasm
   Creatinine [extracellular space] <-> Creatinine [periplasm]

10. Ferric-dicitrate transport via ton system (extracellular)
   Fe(III)dicitrate [extracellular space] + H+ [periplasm] -> Fe(III)dicitrate [periplasm] + H+ [cytosol]
   MetaNetX MNXR99509

11. Fe-enterobactin transport via ton system (extracellular)
   Fe-enterobactin [extracellular space] + H+ [periplasm] -> Fe-enterobactin [periplasm] + H+ [cytosol]
   MetaNetX MNXR99549

12. Glutarate transport via diffusion  extracellular to periplasm
   Glutarate [extracellular space] <-> Glutarate [periplasm]

13. Bicarbonate transport via diffusion (extracellular to periplasm)
   Bicarbonate [extracellular space] <-> Bicarbonate [periplasm]
   Rhea 28695, 28696; MetaNetX MNXR100484

14. Indole 3 acetate transport  exterior
   Indole 3 acetate [periplasm] <-> Indole 3 acetate [extracellular space]

15. Maltohexaose transport via diffusion (extracellular to periplasm) irreversible
   Maltohexaose [extracellular space] -> Maltohexaose [periplasm]
   MetaNetX MNXR101354

16. MaltoseMaltotriose transport via diffusion (extracellular to periplasm) irreversible
   Maltose [extracellular space] -> Maltose [periplasm]
   Rhea 33171, 33172; MetaNetX MNXR101364

17. Phenylethanol transport difusion
   Phenylethyl alcohol [extracellular space] <-> Phenylethyl alcohol [periplasm]

18. R 3 Hydroxy acid transport diffusion C142  extracellularperiplasm
   3 hydroxy 5Z 8Z tetradecedienic acid [periplasm] <-> 3 hydroxy 5Z 8Z tetradecedienic acid [extracellular space]

19. Salmochelin S4 Fe III transport via ton system extracellular
   H+ [periplasm] + Salmochelin-S4-Fe-III [extracellular space] -> H+ [cytosol] + Salmochelin-S4-Fe-III [periplasm]
   MetaNetX MNXR104258

20. Trinitrotoluene transport via diffusion  extracellular to periplasm  irreversible
   2 4 6 Trinitrotoluene [extracellular space] -> 2 4 6 Trinitrotoluene [periplasm]

Subsystem: Transport, Outer Membrane